A KEGG organism pathway
Organism: Aeromonas veronii B565 (Prokaryotes > Bacteria > other Gammaproteobacteria > Aeromonas) (part 1 of 9)
Derived from the reference map by orthology, which does not show that the pathway is active here.

Reaction sequence 1
1) Acetyl-[acyl-carrier protein] + Malonyl-[acyl-carrier protein] <=> Acetoacetyl-[acp]. Acetyl-[acyl-carrier protein] + Malonyl-[acyl-carrier protein] <=> Acetoacetyl-[acp] + CO2 + Acyl-carrier protein (R04355, EC 2.3.1.179, 2.3.1.41). Catalysed by 3-oxoacyl-[acyl-carrier-protein] synthase I: B565_1741; 3-oxoacyl-[acyl-carrier-protein] synthase II: B565_1996.
2) Acetoacetyl-[acp] <=> (3R)-3-Hydroxybutanoyl-[acyl-carrier protein]. (3R)-3-Hydroxybutanoyl-[acyl-carrier protein] + NADP+ <=> Acetoacetyl-[acp] + NADPH + H+ (R04533, EC 1.1.1.100). Catalysed by 3-oxoacyl-[acyl-carrier protein] reductase: B565_1998, B565_2179.
3) (3R)-3-Hydroxybutanoyl-[acyl-carrier protein] <=> But-2-enoyl-[acyl-carrier protein]. (3R)-3-Hydroxybutanoyl-[acyl-carrier protein] <=> But-2-enoyl-[acyl-carrier protein] + H2O (R04428, EC 4.2.1.59). Catalysed by 3-hydroxyacyl-[acyl-carrier protein] dehydratase / trans-2-decenoyl-[acyl-carrier protein] isomerase: B565_1966; 3-hydroxyacyl-[acyl-carrier-protein] dehydratase: B565_3044.
4) But-2-enoyl-[acyl-carrier protein] <=> Butyryl-[acp]. Butyryl-[acp] + NAD+ <=> But-2-enoyl-[acyl-carrier protein] + NADH + H+ (R04429, EC 1.3.1.9). Catalysed by enoyl-[acyl-carrier protein] reductase / trans-2-enoyl-CoA reductase (NAD+): B565_0041, B565_1289.
5) Butyryl-[acp] + Malonyl-[acyl-carrier protein] <=> 3-Oxohexanoyl-[acp]. Butyryl-[acp] + Malonyl-[acyl-carrier protein] <=> 3-Oxohexanoyl-[acp] + CO2 + Acyl-carrier protein (R04952, EC 2.3.1.179, 2.3.1.41). Catalysed by 3-oxoacyl-[acyl-carrier-protein] synthase I: B565_1741; 3-oxoacyl-[acyl-carrier-protein] synthase II: B565_1996.
6) 3-Oxohexanoyl-[acp] <=> (3R)-3-Hydroxyhexanoyl-[acyl-carrier protein]. (3R)-3-Hydroxyhexanoyl-[acyl-carrier protein] + NADP+ <=> 3-Oxohexanoyl-[acp] + NADPH + H+ (R04953, EC 1.1.1.100). Catalysed by 3-oxoacyl-[acyl-carrier protein] reductase: B565_1998, B565_2179.
7) (3R)-3-Hydroxyhexanoyl-[acyl-carrier protein] <=> trans-Hex-2-enoyl-[acp]. (3R)-3-Hydroxyhexanoyl-[acyl-carrier protein] <=> trans-Hex-2-enoyl-[acp] + H2O (R04954, EC 4.2.1.59). Catalysed by 3-hydroxyacyl-[acyl-carrier protein] dehydratase / trans-2-decenoyl-[acyl-carrier protein] isomerase: B565_1966; 3-hydroxyacyl-[acyl-carrier-protein] dehydratase: B565_3044.
8) trans-Hex-2-enoyl-[acp] <=> Hexanoyl-[acp]. Hexanoyl-[acp] + NAD+ <=> trans-Hex-2-enoyl-[acp] + NADH + H+ (R04955, EC 1.3.1.9). Catalysed by enoyl-[acyl-carrier protein] reductase / trans-2-enoyl-CoA reductase (NAD+): B565_0041, B565_1289.
9) Hexanoyl-[acp] + Malonyl-[acyl-carrier protein] <=> 3-Oxooctanoyl-[acp]. Hexanoyl-[acp] + Malonyl-[acyl-carrier protein] <=> 3-Oxooctanoyl-[acp] + CO2 + Acyl-carrier protein (R04957, EC 2.3.1.179, 2.3.1.41). Catalysed by 3-oxoacyl-[acyl-carrier-protein] synthase I: B565_1741; 3-oxoacyl-[acyl-carrier-protein] synthase II: B565_1996.
10) 3-Oxooctanoyl-[acp] <=> (3R)-3-Hydroxyoctanoyl-[acyl-carrier protein]. (3R)-3-Hydroxyoctanoyl-[acyl-carrier protein] + NADP+ <=> 3-Oxooctanoyl-[acp] + NADPH + H+ (R04536, EC 1.1.1.100). Catalysed by 3-oxoacyl-[acyl-carrier protein] reductase: B565_1998, B565_2179.
11) (3R)-3-Hydroxyoctanoyl-[acyl-carrier protein] <=> trans-Oct-2-enoyl-[acp]. (3R)-3-Hydroxyoctanoyl-[acyl-carrier protein] <=> trans-Oct-2-enoyl-[acp] + H2O (R04537, EC 4.2.1.59). Catalysed by 3-hydroxyacyl-[acyl-carrier protein] dehydratase / trans-2-decenoyl-[acyl-carrier protein] isomerase: B565_1966; 3-hydroxyacyl-[acyl-carrier-protein] dehydratase: B565_3044.
12) trans-Oct-2-enoyl-[acp] <=> Octanoyl-[acp]. Octanoyl-[acp] + NAD+ <=> trans-Oct-2-enoyl-[acp] + NADH + H+ (R04958, EC 1.3.1.9). Catalysed by enoyl-[acyl-carrier protein] reductase / trans-2-enoyl-CoA reductase (NAD+): B565_0041, B565_1289.
13) Octanoyl-[acp] + Malonyl-[acyl-carrier protein] <=> 3-Oxodecanoyl-[acp]. Octanoyl-[acp] + Malonyl-[acyl-carrier protein] <=> 3-Oxodecanoyl-[acp] + CO2 + Acyl-carrier protein (R04960, EC 2.3.1.179, 2.3.1.41). Catalysed by 3-oxoacyl-[acyl-carrier-protein] synthase I: B565_1741; 3-oxoacyl-[acyl-carrier-protein] synthase II: B565_1996.
14) 3-Oxodecanoyl-[acp] <=> (3R)-3-Hydroxydecanoyl-[acyl-carrier protein]. (3R)-3-Hydroxydecanoyl-[acyl-carrier protein] + NADP+ <=> 3-Oxodecanoyl-[acp] + NADPH (R04534, EC 1.1.1.100). Catalysed by 3-oxoacyl-[acyl-carrier protein] reductase: B565_1998, B565_2179.
15) (3R)-3-Hydroxydecanoyl-[acyl-carrier protein] <=> trans-Dec-2-enoyl-[acp]. (3R)-3-Hydroxydecanoyl-[acyl-carrier protein] <=> trans-Dec-2-enoyl-[acp] + H2O (R04535, EC 4.2.1.59). Catalysed by 3-hydroxyacyl-[acyl-carrier protein] dehydratase / trans-2-decenoyl-[acyl-carrier protein] isomerase: B565_1966; 3-hydroxyacyl-[acyl-carrier-protein] dehydratase: B565_3044.
16) trans-Dec-2-enoyl-[acp] <=> Decanoyl-[acp]. Decanoyl-[acp] + NAD+ <=> trans-Dec-2-enoyl-[acp] + NADH + H+ (R04961, EC 1.3.1.9). Catalysed by enoyl-[acyl-carrier protein] reductase / trans-2-enoyl-CoA reductase (NAD+): B565_0041, B565_1289.
17) Decanoyl-[acp] + Malonyl-[acyl-carrier protein] <=> 3-Oxododecanoyl-[acp]. Decanoyl-[acp] + Malonyl-[acyl-carrier protein] <=> 3-Oxododecanoyl-[acp] + CO2 + Acyl-carrier protein (R04963, EC 2.3.1.179, 2.3.1.41). Catalysed by 3-oxoacyl-[acyl-carrier-protein] synthase I: B565_1741; 3-oxoacyl-[acyl-carrier-protein] synthase II: B565_1996.
18) 3-Oxododecanoyl-[acp] <=> (3R)-3-Hydroxydodecanoyl-[acyl-carrier protein]. (3R)-3-Hydroxydodecanoyl-[acyl-carrier protein] + NADP+ <=> 3-Oxododecanoyl-[acp] + NADPH + H+ (R04964, EC 1.1.1.100). Catalysed by 3-oxoacyl-[acyl-carrier protein] reductase: B565_1998, B565_2179.
19) (3R)-3-Hydroxydodecanoyl-[acyl-carrier protein] <=> trans-Dodec-2-enoyl-[acp]. (3R)-3-Hydroxydodecanoyl-[acyl-carrier protein] <=> trans-Dodec-2-enoyl-[acp] + H2O (R04965, EC 4.2.1.59). Catalysed by 3-hydroxyacyl-[acyl-carrier protein] dehydratase / trans-2-decenoyl-[acyl-carrier protein] isomerase: B565_1966; 3-hydroxyacyl-[acyl-carrier-protein] dehydratase: B565_3044.
20) trans-Dodec-2-enoyl-[acp] <=> Dodecanoyl-[acyl-carrier protein]. Dodecanoyl-[acyl-carrier protein] + NAD+ <=> trans-Dodec-2-enoyl-[acp] + NADH + H+ (R04724, EC 1.3.1.9). Catalysed by enoyl-[acyl-carrier protein] reductase / trans-2-enoyl-CoA reductase (NAD+): B565_0041, B565_1289.
21) Dodecanoyl-[acyl-carrier protein] + Malonyl-[acyl-carrier protein] <=> 3-Oxotetradecanoyl-[acp]. Dodecanoyl-[acyl-carrier protein] + Malonyl-[acyl-carrier protein] <=> 3-Oxotetradecanoyl-[acp] + CO2 + Acyl-carrier protein (R04726, EC 2.3.1.179, 2.3.1.41). Catalysed by 3-oxoacyl-[acyl-carrier-protein] synthase I: B565_1741; 3-oxoacyl-[acyl-carrier-protein] synthase II: B565_1996.
22) 3-Oxotetradecanoyl-[acp] <=> (3R)-3-Hydroxytetradecanoyl-[acyl-carrier protein]. (3R)-3-Hydroxytetradecanoyl-[acyl-carrier protein] + NADP+ <=> 3-Oxotetradecanoyl-[acp] + NADPH + H+ (R04566, EC 1.1.1.100). Catalysed by 3-oxoacyl-[acyl-carrier protein] reductase: B565_1998, B565_2179.
23) (3R)-3-Hydroxytetradecanoyl-[acyl-carrier protein] <=> trans-Tetradec-2-enoyl-[acp]. (3R)-3-Hydroxytetradecanoyl-[acyl-carrier protein] <=> trans-Tetradec-2-enoyl-[acp] + H2O (R04568, EC 4.2.1.59). Catalysed by 3-hydroxyacyl-[acyl-carrier protein] dehydratase / trans-2-decenoyl-[acyl-carrier protein] isomerase: B565_1966; 3-hydroxyacyl-[acyl-carrier-protein] dehydratase: B565_3044.
24) trans-Tetradec-2-enoyl-[acp] <=> Tetradecanoyl-[acp]. Tetradecanoyl-[acp] + NAD+ <=> trans-Tetradec-2-enoyl-[acp] + NADH + H+ (R04966, EC 1.3.1.9). Catalysed by enoyl-[acyl-carrier protein] reductase / trans-2-enoyl-CoA reductase (NAD+): B565_0041, B565_1289.
25) Tetradecanoyl-[acp] + Malonyl-[acyl-carrier protein] <=> 3-Oxohexadecanoyl-[acp]. Tetradecanoyl-[acp] + Malonyl-[acyl-carrier protein] <=> 3-Oxohexadecanoyl-[acp] + CO2 + Acyl-carrier protein (R04968, EC 2.3.1.179, 2.3.1.41). Catalysed by 3-oxoacyl-[acyl-carrier-protein] synthase I: B565_1741; 3-oxoacyl-[acyl-carrier-protein] synthase II: B565_1996.
26) 3-Oxohexadecanoyl-[acp] <=> (3R)-3-Hydroxypalmitoyl-[acyl-carrier protein]. (3R)-3-Hydroxypalmitoyl-[acyl-carrier protein] + NADP+ <=> 3-Oxohexadecanoyl-[acp] + NADPH + H+ (R04543, EC 1.1.1.100). Catalysed by 3-oxoacyl-[acyl-carrier protein] reductase: B565_1998, B565_2179.
27) (3R)-3-Hydroxypalmitoyl-[acyl-carrier protein] <=> trans-Hexadec-2-enoyl-[acp]. (3R)-3-Hydroxypalmitoyl-[acyl-carrier protein] <=> trans-Hexadec-2-enoyl-[acp] + H2O (R04544, EC 4.2.1.59). Catalysed by 3-hydroxyacyl-[acyl-carrier protein] dehydratase / trans-2-decenoyl-[acyl-carrier protein] isomerase: B565_1966; 3-hydroxyacyl-[acyl-carrier-protein] dehydratase: B565_3044.
28) trans-Hexadec-2-enoyl-[acp] <=> Hexadecanoyl-[acp]. Hexadecanoyl-[acp] + NAD+ <=> trans-Hexadec-2-enoyl-[acp] + NADH + H+ (R04969, EC 1.3.1.9). Catalysed by enoyl-[acyl-carrier protein] reductase / trans-2-enoyl-CoA reductase (NAD+): B565_0041, B565_1289.

Reaction sequence 2 (genes listed for only part of it)
1) Palmitoyl-CoA <=> trans-Hexadec-2-enoyl-CoA. Palmitoyl-CoA + FAD <=> trans-Hexadec-2-enoyl-CoA + FADH2 (R01279, EC 1.3.99.-). Catalysed by acyl-CoA dehydrogenase: B565_1183, B565_1194.
2) trans-Hexadec-2-enoyl-CoA <=> (S)-3-Hydroxyhexadecanoyl-CoA. (S)-3-Hydroxyhexadecanoyl-CoA <=> trans-Hexadec-2-enoyl-CoA + H2O (R04738, EC 4.2.1.17). Catalysed by 3-hydroxyacyl-CoA dehydrogenase / enoyl-CoA hydratase / 3-hydroxybutyryl-CoA epimerase: B565_2037; 3-hydroxyacyl-CoA dehydrogenase / enoyl-CoA hydratase / 3-hydroxybutyryl-CoA epimerase / enoyl-CoA isomerase: B565_3934.
3) (S)-3-Hydroxyhexadecanoyl-CoA <=> 3-Oxopalmitoyl-CoA. (S)-3-Hydroxyhexadecanoyl-CoA + NAD+ <=> 3-Oxopalmitoyl-CoA + NADH + H+ (R04737, EC 1.1.1.35). Catalysed by 3-hydroxyacyl-CoA dehydrogenase / enoyl-CoA hydratase / 3-hydroxybutyryl-CoA epimerase: B565_2037; 3-hydroxyacyl-CoA dehydrogenase / enoyl-CoA hydratase / 3-hydroxybutyryl-CoA epimerase / enoyl-CoA isomerase: B565_3934.
4) 3-Oxopalmitoyl-CoA <=> Tetradecanoyl-CoA + Acetyl-CoA. Tetradecanoyl-CoA + Acetyl-CoA <=> CoA + 3-Oxopalmitoyl-CoA (R03991, EC 2.3.1.16). Catalysed by acetyl-CoA acyltransferase: B565_2038, B565_3935.
5) Tetradecanoyl-CoA <=> trans-Tetradec-2-enoyl-CoA. Tetradecanoyl-CoA + FAD <=> trans-Tetradec-2-enoyl-CoA + FADH2 (R03990, EC 1.3.99.-). Catalysed by acyl-CoA dehydrogenase: B565_1183, B565_1194.
6) trans-Tetradec-2-enoyl-CoA <=> (S)-3-Hydroxytetradecanoyl-CoA. (S)-3-Hydroxytetradecanoyl-CoA <=> trans-Tetradec-2-enoyl-CoA + H2O (R04740, EC 4.2.1.17). Catalysed by 3-hydroxyacyl-CoA dehydrogenase / enoyl-CoA hydratase / 3-hydroxybutyryl-CoA epimerase: B565_2037; 3-hydroxyacyl-CoA dehydrogenase / enoyl-CoA hydratase / 3-hydroxybutyryl-CoA epimerase / enoyl-CoA isomerase: B565_3934.
7) (S)-3-Hydroxytetradecanoyl-CoA <=> 3-Oxotetradecanoyl-CoA. (S)-3-Hydroxytetradecanoyl-CoA + NAD+ <=> 3-Oxotetradecanoyl-CoA + NADH (R04739, EC 1.1.1.35). Catalysed by 3-hydroxyacyl-CoA dehydrogenase / enoyl-CoA hydratase / 3-hydroxybutyryl-CoA epimerase: B565_2037; 3-hydroxyacyl-CoA dehydrogenase / enoyl-CoA hydratase / 3-hydroxybutyryl-CoA epimerase / enoyl-CoA isomerase: B565_3934.
8) 3-Oxotetradecanoyl-CoA <=> Lauroyl-CoA + Acetyl-CoA. Lauroyl-CoA + Acetyl-CoA <=> CoA + 3-Oxotetradecanoyl-CoA (R03858, EC 2.3.1.16). Catalysed by acetyl-CoA acyltransferase: B565_2038, B565_3935.
9) Lauroyl-CoA <=> 2-trans-Dodecenoyl-CoA. Lauroyl-CoA + FAD <=> 2-trans-Dodecenoyl-CoA + FADH2 (R03857, EC 1.3.99.-). Catalysed by acyl-CoA dehydrogenase: B565_1183, B565_1194.
10) 2-trans-Dodecenoyl-CoA <=> (S)-3-Hydroxydodecanoyl-CoA. (S)-3-Hydroxydodecanoyl-CoA <=> 2-trans-Dodecenoyl-CoA + H2O (R04170, EC 4.2.1.17). Catalysed by 3-hydroxyacyl-CoA dehydrogenase / enoyl-CoA hydratase / 3-hydroxybutyryl-CoA epimerase: B565_2037; 3-hydroxyacyl-CoA dehydrogenase / enoyl-CoA hydratase / 3-hydroxybutyryl-CoA epimerase / enoyl-CoA isomerase: B565_3934.
11) (S)-3-Hydroxydodecanoyl-CoA <=> 3-Oxododecanoyl-CoA. (S)-3-Hydroxydodecanoyl-CoA + NAD+ <=> 3-Oxododecanoyl-CoA + NADH + H+ (R04741, EC 1.1.1.35). Catalysed by 3-hydroxyacyl-CoA dehydrogenase / enoyl-CoA hydratase / 3-hydroxybutyryl-CoA epimerase: B565_2037; 3-hydroxyacyl-CoA dehydrogenase / enoyl-CoA hydratase / 3-hydroxybutyryl-CoA epimerase / enoyl-CoA isomerase: B565_3934.
12) 3-Oxododecanoyl-CoA <=> Decanoyl-CoA + Acetyl-CoA. Decanoyl-CoA + Acetyl-CoA <=> CoA + 3-Oxododecanoyl-CoA (R04742, EC 2.3.1.16). Catalysed by acetyl-CoA acyltransferase: B565_2038, B565_3935.
13) Decanoyl-CoA <=> trans-Dec-2-enoyl-CoA. Decanoyl-CoA + FAD <=> trans-Dec-2-enoyl-CoA + FADH2 (R04754, EC 1.3.99.-). Catalysed by acyl-CoA dehydrogenase: B565_1183, B565_1194.
14) trans-Dec-2-enoyl-CoA <=> (S)-Hydroxydecanoyl-CoA. (S)-Hydroxydecanoyl-CoA <=> trans-Dec-2-enoyl-CoA + H2O (R04744, EC 4.2.1.17). Catalysed by 3-hydroxyacyl-CoA dehydrogenase / enoyl-CoA hydratase / 3-hydroxybutyryl-CoA epimerase: B565_2037; 3-hydroxyacyl-CoA dehydrogenase / enoyl-CoA hydratase / 3-hydroxybutyryl-CoA epimerase / enoyl-CoA isomerase: B565_3934.
15) (S)-Hydroxydecanoyl-CoA <=> 3-Oxodecanoyl-CoA. Reaction R04743. No gene is listed for this step.
16) 3-Oxodecanoyl-CoA <=> Octanoyl-CoA + Acetyl-CoA. Octanoyl-CoA + Acetyl-CoA <=> CoA + 3-Oxodecanoyl-CoA (R03778, EC 2.3.1.16). Catalysed by acetyl-CoA acyltransferase: B565_2038, B565_3935.
17) Octanoyl-CoA <=> trans-Oct-2-enoyl-CoA. Octanoyl-CoA + FAD <=> trans-Oct-2-enoyl-CoA + FADH2 (R03777, EC 1.3.99.-). Catalysed by acyl-CoA dehydrogenase: B565_1183, B565_1194.
18) trans-Oct-2-enoyl-CoA <=> (S)-3-Hydroxyoctanoyl-CoA. (S)-3-Hydroxyoctanoyl-CoA <=> trans-Oct-2-enoyl-CoA + H2O (R04746, EC 4.2.1.17). Catalysed by 3-hydroxyacyl-CoA dehydrogenase / enoyl-CoA hydratase / 3-hydroxybutyryl-CoA epimerase: B565_2037; 3-hydroxyacyl-CoA dehydrogenase / enoyl-CoA hydratase / 3-hydroxybutyryl-CoA epimerase / enoyl-CoA isomerase: B565_3934.
19) (S)-3-Hydroxyoctanoyl-CoA <=> 3-Oxooctanoyl-CoA. (S)-3-Hydroxyoctanoyl-CoA + NAD+ <=> 3-Oxooctanoyl-CoA + NADH + H+ (R04745, EC 1.1.1.35). Catalysed by 3-hydroxyacyl-CoA dehydrogenase / enoyl-CoA hydratase / 3-hydroxybutyryl-CoA epimerase: B565_2037; 3-hydroxyacyl-CoA dehydrogenase / enoyl-CoA hydratase / 3-hydroxybutyryl-CoA epimerase / enoyl-CoA isomerase: B565_3934.
20) 3-Oxooctanoyl-CoA <=> Hexanoyl-CoA + Acetyl-CoA. Hexanoyl-CoA + Acetyl-CoA <=> CoA + 3-Oxooctanoyl-CoA (R04747, EC 2.3.1.16). Catalysed by acetyl-CoA acyltransferase: B565_2038, B565_3935.
21) Hexanoyl-CoA <=> trans-Hex-2-enoyl-CoA. Hexanoyl-CoA + FAD <=> trans-Hex-2-enoyl-CoA + FADH2 (R04751, EC 1.3.99.-). Catalysed by acyl-CoA dehydrogenase: B565_1183, B565_1194.
22) trans-Hex-2-enoyl-CoA <=> (S)-Hydroxyhexanoyl-CoA. (S)-Hydroxyhexanoyl-CoA <=> trans-Hex-2-enoyl-CoA + H2O (R04749, EC 4.2.1.17). Catalysed by 3-hydroxyacyl-CoA dehydrogenase / enoyl-CoA hydratase / 3-hydroxybutyryl-CoA epimerase: B565_2037; 3-hydroxyacyl-CoA dehydrogenase / enoyl-CoA hydratase / 3-hydroxybutyryl-CoA epimerase / enoyl-CoA isomerase: B565_3934.
23) (S)-Hydroxyhexanoyl-CoA <=> 3-Oxohexanoyl-CoA. (S)-Hydroxyhexanoyl-CoA + NAD+ <=> 3-Oxohexanoyl-CoA + NADH + H+ (R04748, EC 1.1.1.35). Catalysed by 3-hydroxyacyl-CoA dehydrogenase / enoyl-CoA hydratase / 3-hydroxybutyryl-CoA epimerase: B565_2037; 3-hydroxyacyl-CoA dehydrogenase / enoyl-CoA hydratase / 3-hydroxybutyryl-CoA epimerase / enoyl-CoA isomerase: B565_3934.
24) 3-Oxohexanoyl-CoA <=> Butanoyl-CoA + Acetyl-CoA. Acetyl-CoA + Butanoyl-CoA <=> CoA + 3-Oxohexanoyl-CoA (R01177, EC 2.3.1.16, 2.3.1.9). Catalysed by acetyl-CoA C-acetyltransferase: B565_2050; acetyl-CoA acyltransferase: B565_2038, B565_3935.
25) Butanoyl-CoA <=> Crotonoyl-CoA. Butanoyl-CoA + FAD <=> FADH2 + Crotonoyl-CoA (R01175, EC 1.3.99.-). Catalysed by acyl-CoA dehydrogenase: B565_1183, B565_1194.
26) Crotonoyl-CoA <=> (S)-3-Hydroxybutanoyl-CoA. (S)-3-Hydroxybutanoyl-CoA <=> Crotonoyl-CoA + H2O (R03026, EC 4.2.1.17). Catalysed by 3-hydroxyacyl-CoA dehydrogenase / enoyl-CoA hydratase / 3-hydroxybutyryl-CoA epimerase: B565_2037; 3-hydroxyacyl-CoA dehydrogenase / enoyl-CoA hydratase / 3-hydroxybutyryl-CoA epimerase / enoyl-CoA isomerase: B565_3934.
27) (S)-3-Hydroxybutanoyl-CoA <=> Acetoacetyl-CoA. (S)-3-Hydroxybutanoyl-CoA + NAD+ <=> Acetoacetyl-CoA + NADH + H+ (R01975, EC 1.1.1.35). Catalysed by 3-hydroxyacyl-CoA dehydrogenase / enoyl-CoA hydratase / 3-hydroxybutyryl-CoA epimerase: B565_2037; 3-hydroxyacyl-CoA dehydrogenase / enoyl-CoA hydratase / 3-hydroxybutyryl-CoA epimerase / enoyl-CoA isomerase: B565_3934.
28) Acetoacetyl-CoA <=> Acetyl-CoA. 2 Acetyl-CoA <=> CoA + Acetoacetyl-CoA (R00238, EC 2.3.1.16, 2.3.1.9). Catalysed by acetyl-CoA C-acetyltransferase: B565_2050; acetyl-CoA acyltransferase: B565_2038, B565_3935.

Reaction sequence 3 (genes listed for only part of it)
1) GTP <=> Formamidopyrimidine nucleoside triphosphate. GTP + H2O <=> Formamidopyrimidine nucleoside triphosphate (R00428, EC 3.5.4.16). Catalysed by GTP cyclohydrolase IA: B565_1222.
2) Formamidopyrimidine nucleoside triphosphate <=> 2,5-Diaminopyrimidine nucleoside triphosphate. Formamidopyrimidine nucleoside triphosphate + H2O <=> 2,5-Diaminopyrimidine nucleoside triphosphate + Formate (R05046, EC 3.5.4.16). Catalysed by GTP cyclohydrolase IA: B565_1222.
3) 2,5-Diaminopyrimidine nucleoside triphosphate <=> 2,5-Diamino-6-(5'-triphosphoryl-3',4'-trihydroxy-2'-oxopentyl)-amino-4-oxopyrimidine (R05048, EC 3.5.4.16). Catalysed by GTP cyclohydrolase IA: B565_1222.
4) 2,5-Diamino-6-(5'-triphosphoryl-3',4'-trihydroxy-2'-oxopentyl)-amino-4-oxopyrimidine <=> 7,8-Dihydroneopterin 3'-triphosphate. 7,8-Dihydroneopterin 3'-triphosphate + H2O <=> 2,5-Diamino-6-(5'-triphosphoryl-3',4'-trihydroxy-2'-oxopentyl)-amino-4-oxopyrimidine (R04639, EC 3.5.4.16). Catalysed by GTP cyclohydrolase IA: B565_1222.
5) 7,8-Dihydroneopterin 3'-triphosphate <=> Dihydroneopterin phosphate. 7,8-Dihydroneopterin 3'-triphosphate + H2O <=> Dihydroneopterin phosphate + Diphosphate (R04638, EC 3.6.1.67). Catalysed by dihydroneopterin triphosphate diphosphatase: B565_1688.
6) Dihydroneopterin phosphate <=> 7,8-Dihydroneopterin. Reaction R04621. No gene is listed for this step.
Alternative to steps 5-6: 7,8-Dihydroneopterin 3'-triphosphate <=> 7,8-Dihydroneopterin. 7,8-Dihydroneopterin 3'-triphosphate + 3 H2O <=> 7,8-Dihydroneopterin + 3 Orthophosphate (R04620, EC 3.1.3.1). Catalysed by alkaline phosphatase: B565_2557, B565_2558.
7) 7,8-Dihydroneopterin <=> 6-(Hydroxymethyl)-7,8-dihydropterin. 7,8-Dihydroneopterin <=> Glycolaldehyde + 6-(Hydroxymethyl)-7,8-dihydropterin (R03504, EC 4.1.2.25). Catalysed by 7,8-dihydroneopterin aldolase/epimerase/oxygenase: B565_0380.
8) 6-(Hydroxymethyl)-7,8-dihydropterin <=> 6-Hydroxymethyl-7,8-dihydropterin diphosphate. ATP + 6-(Hydroxymethyl)-7,8-dihydropterin <=> AMP + 6-Hydroxymethyl-7,8-dihydropterin diphosphate (R03503, EC 2.7.6.3). Catalysed by 2-amino-4-hydroxy-6-hydroxymethyldihydropteridine diphosphokinase: B565_0379, B565_0663.
9) From the product of step 7: 6-(Hydroxymethyl)-7,8-dihydropterin <=> Dihydropteroate. 6-(Hydroxymethyl)-7,8-dihydropterin + 4-Aminobenzoate <=> Dihydropteroate + H2O (R03066, EC 2.5.1.15). Catalysed by dihydropteroate synthase: B565_3194.
10) From the product of step 8: 6-Hydroxymethyl-7,8-dihydropterin diphosphate <=> Dihydropteroate. 6-Hydroxymethyl-7,8-dihydropterin diphosphate + 4-Aminobenzoate <=> Diphosphate + Dihydropteroate (R03067, EC 2.5.1.15). Catalysed by dihydropteroate synthase: B565_3194.
11) Dihydropteroate <=> Dihydrofolate. ATP + Dihydropteroate + L-Glutamate <=> ADP + Orthophosphate + Dihydrofolate (R02237, EC 6.3.2.12, 6.3.2.17). Catalysed by dihydrofolate synthase / folylpolyglutamate synthase: B565_1563.
12) Dihydrofolate <=> Tetrahydrofolate. Tetrahydrofolate + NAD+ <=> Dihydrofolate + NADH + H+ (R00936, EC 1.5.1.3). Catalysed by dihydrofolate reductase: B565_0876; dihydromonapterin reductase / dihydrofolate reductase: B565_3760. Alternatively: Tetrahydrofolate + NADP+ <=> Dihydrofolate + NADPH + H+ (R00939, EC 1.5.1.3). Catalysed by dihydrofolate reductase: B565_0876; dihydromonapterin reductase / dihydrofolate reductase: B565_3760.

Reaction sequence 4
1) Acetyl-CoA + Oxaloacetate <=> Citrate. Citrate + CoA <=> Acetyl-CoA + H2O + Oxaloacetate (R00351, EC 2.3.3.1, 2.3.3.5). Catalysed by citrate synthase: B565_1670; 2-methylcitrate synthase: B565_1982.
2) Citrate <=> Isocitrate. Citrate <=> cis-Aconitate + H2O (R01325, EC 4.2.1.3). Catalysed by aconitate hydratase 2 / 2-methylisocitrate dehydratase: B565_0370. Then: Isocitrate <=> cis-Aconitate + H2O (R01900, EC 4.2.1.3). Catalysed by aconitate hydratase 2 / 2-methylisocitrate dehydratase: B565_0370. Alternatively: Citrate <=> Isocitrate (R01324, EC 4.2.1.3). Catalysed by aconitate hydratase 2 / 2-methylisocitrate dehydratase: B565_0370.
3) Isocitrate <=> 2-Oxoglutarate. Isocitrate + NADP+ <=> Oxalosuccinate + NADPH + H+ (R01899, EC 1.1.1.42). Catalysed by isocitrate dehydrogenase: B565_1369. Then: Oxalosuccinate <=> 2-Oxoglutarate + CO2 (R00268, EC 1.1.1.42). Catalysed by isocitrate dehydrogenase: B565_1369. Alternatively: Isocitrate + NADP+ <=> 2-Oxoglutarate + CO2 + NADPH + H+ (R00267, EC 1.1.1.42). Catalysed by isocitrate dehydrogenase: B565_1369. Alternatively: Isocitrate + NAD+ <=> 2-Oxoglutarate + CO2 + NADH + H+ (R00709, EC 1.1.1.41). Catalysed by isocitrate dehydrogenase (NAD+): B565_3077.
4) 2-Oxoglutarate + Enzyme N6-(lipoyl)lysine => [Dihydrolipoyllysine-residue succinyltransferase] S-succinyldihydrolipoyllysine. 2-Oxoglutarate + Thiamin diphosphate <=> 3-Carboxy-1-hydroxypropyl-ThPP + CO2 (R00621, EC 1.2.4.2). Catalysed by 2-oxoglutarate dehydrogenase E1 component: B565_1675. Then: 3-Carboxy-1-hydroxypropyl-ThPP + Enzyme N6-(lipoyl)lysine <=> [Dihydrolipoyllysine-residue succinyltransferase] S-succinyldihydrolipoyllysine + Thiamin diphosphate (R03316, EC 1.2.4.2). Catalysed by 2-oxoglutarate dehydrogenase E1 component: B565_1675. Alternatively: 2-Oxoglutarate + Enzyme N6-(lipoyl)lysine <=> [Dihydrolipoyllysine-residue succinyltransferase] S-succinyldihydrolipoyllysine + CO2 (R01700, EC 1.2.4.2). Catalysed by 2-oxoglutarate dehydrogenase E1 component: B565_1675.
5) [Dihydrolipoyllysine-residue succinyltransferase] S-succinyldihydrolipoyllysine => Succinyl-CoA + Enzyme N6-(dihydrolipoyl)lysine. Succinyl-CoA + Enzyme N6-(dihydrolipoyl)lysine <=> CoA + [Dihydrolipoyllysine-residue succinyltransferase] S-succinyldihydrolipoyllysine (R02570, EC 2.3.1.61). Catalysed by 2-oxoglutarate dehydrogenase E2 component (dihydrolipoamide succinyltransferase): B565_1676.
6) Enzyme N6-(dihydrolipoyl)lysine <=> Enzyme N6-(lipoyl)lysine. Enzyme N6-(dihydrolipoyl)lysine + NAD+ <=> Enzyme N6-(lipoyl)lysine + NADH + H+ (R07618, EC 1.8.1.4). Catalysed by dihydrolipoyl dehydrogenase: B565_0366.
7) Succinyl-CoA <=> Succinate. ATP + Succinate + CoA <=> ADP + Orthophosphate + Succinyl-CoA (R00405, EC 6.2.1.5). Catalysed by succinyl-CoA synthetase alpha subunit: B565_1678; succinyl-CoA synthetase beta subunit: B565_1677.
8) Succinate <=> Fumarate. Quinone + Succinate <=> Hydroquinone + Fumarate (R02164, EC 1.3.5.1). Catalysed by succinate dehydrogenase flavoprotein subunit: B565_1673; succinate dehydrogenase iron-sulfur subunit: B565_1674; succinate dehydrogenase cytochrome b subunit: B565_1671; succinate dehydrogenase membrane anchor subunit: B565_1672; succinate dehydrogenase flavoprotein subunit: B565_0951; succinate dehydrogenase iron-sulfur subunit: B565_0950; succinate dehydrogenase subunit C: B565_0949; succinate dehydrogenase subunit D: B565_0948.
9) Fumarate <=> (S)-Malate. (S)-Malate <=> Fumarate + H2O (R01082, EC 4.2.1.2). Catalysed by fumarate hydratase, class I: B565_2027.
10) (S)-Malate <=> Oxaloacetate. (S)-Malate + NAD+ <=> Oxaloacetate + NADH + H+ (R00342, EC 1.1.1.37). Catalysed by malate dehydrogenase: B565_3497.

Reaction sequence 5
1) 5-Phospho-alpha-D-ribose 1-diphosphate + L-Glutamine <=> 5-Phosphoribosylamine. 5-Phosphoribosylamine + Diphosphate + L-Glutamate <=> L-Glutamine + 5-Phospho-alpha-D-ribose 1-diphosphate + H2O (R01072, EC 2.4.2.14). Catalysed by amidophosphoribosyltransferase: B565_2272.
2) 5-Phosphoribosylamine <=> 5'-Phosphoribosylglycinamide. ATP + 5-Phosphoribosylamine + Glycine <=> ADP + Orthophosphate + 5'-Phosphoribosylglycinamide (R04144, EC 6.3.4.13). Catalysed by phosphoribosylamine---glycine ligase: B565_3403.
3) 5'-Phosphoribosylglycinamide <=> 5'-Phosphoribosyl-N-formylglycinamide. 10-Formyltetrahydrofolate + 5'-Phosphoribosylglycinamide <=> Tetrahydrofolate + 5'-Phosphoribosyl-N-formylglycinamide (R04325, EC 2.1.2.2). Catalysed by phosphoribosylglycinamide formyltransferase 1: B565_2586. Alternatively: Formate + ATP + 5'-Phosphoribosylglycinamide <=> ADP + Orthophosphate + 5'-Phosphoribosyl-N-formylglycinamide (R06974, EC 6.3.1.21). Catalysed by phosphoribosylglycinamide formyltransferase 2: B565_1810.
4) 5'-Phosphoribosyl-N-formylglycinamide <=> 2-(Formamido)-N1-(5'-phosphoribosyl)acetamidine. ATP + 5'-Phosphoribosyl-N-formylglycinamide + L-Glutamine + H2O <=> ADP + Orthophosphate + 2-(Formamido)-N1-(5'-phosphoribosyl)acetamidine + L-Glutamate (R04463, EC 6.3.5.3). Catalysed by phosphoribosylformylglycinamidine synthase: B565_2361.
5) 2-(Formamido)-N1-(5'-phosphoribosyl)acetamidine <=> Aminoimidazole ribotide. ATP + 2-(Formamido)-N1-(5'-phosphoribosyl)acetamidine <=> ADP + Orthophosphate + Aminoimidazole ribotide (R04208, EC 6.3.3.1). Catalysed by phosphoribosylformylglycinamidine cyclo-ligase: B565_2585.
6) Aminoimidazole ribotide <=> 5-Carboxyamino-1-(5-phospho-D-ribosyl)imidazole. ATP + Aminoimidazole ribotide + HCO3- <=> ADP + Orthophosphate + 5-Carboxyamino-1-(5-phospho-D-ribosyl)imidazole (R07404, EC 6.3.4.18). Catalysed by 5-(carboxyamino)imidazole ribonucleotide synthase: B565_0047.
7) 5-Carboxyamino-1-(5-phospho-D-ribosyl)imidazole <=> 1-(5-Phospho-D-ribosyl)-5-amino-4-imidazolecarboxylate (R07405, EC 5.4.99.18). Catalysed by 5-(carboxyamino)imidazole ribonucleotide mutase: B565_0048, B565_3805.
8) 1-(5-Phospho-D-ribosyl)-5-amino-4-imidazolecarboxylate <=> 1-(5'-Phosphoribosyl)-5-amino-4-(N-succinocarboxamide)-imidazole. ATP + 1-(5-Phospho-D-ribosyl)-5-amino-4-imidazolecarboxylate + L-Aspartate <=> ADP + Orthophosphate + 1-(5'-Phosphoribosyl)-5-amino-4-(N-succinocarboxamide)-imidazole (R04591, EC 6.3.2.6). Catalysed by phosphoribosylaminoimidazole-succinocarboxamide synthase: B565_3340.
9) 1-(5'-Phosphoribosyl)-5-amino-4-(N-succinocarboxamide)-imidazole <=> 1-(5'-Phosphoribosyl)-5-amino-4-imidazolecarboxamide. 1-(5'-Phosphoribosyl)-5-amino-4-(N-succinocarboxamide)-imidazole <=> Fumarate + 1-(5'-Phosphoribosyl)-5-amino-4-imidazolecarboxamide (R04559, EC 4.3.2.2). Catalysed by adenylosuccinate lyase: B565_1156.
10) 1-(5'-Phosphoribosyl)-5-amino-4-imidazolecarboxamide <=> 1-(5'-Phosphoribosyl)-5-formamido-4-imidazolecarboxamide. 10-Formyltetrahydrofolate + 1-(5'-Phosphoribosyl)-5-amino-4-imidazolecarboxamide <=> Tetrahydrofolate + 1-(5'-Phosphoribosyl)-5-formamido-4-imidazolecarboxamide (R04560, EC 2.1.2.3). Catalysed by phosphoribosylaminoimidazolecarboxamide formyltransferase / IMP cyclohydrolase: B565_3404.
11) 1-(5'-Phosphoribosyl)-5-formamido-4-imidazolecarboxamide <=> IMP. IMP + H2O <=> 1-(5'-Phosphoribosyl)-5-formamido-4-imidazolecarboxamide (R01127, EC 3.5.4.10). Catalysed by phosphoribosylaminoimidazolecarboxamide formyltransferase / IMP cyclohydrolase: B565_3404.

Reaction sequence 6
1) Pyruvate <=> (S)-2-Acetolactate. (S)-2-Acetolactate + CO2 <=> 2 Pyruvate (R00226, EC 2.2.1.6). Catalysed by acetolactate synthase I/II/III large subunit: B565_3014, B565_3370, B565_3841; acetolactate synthase I/III small subunit: B565_3369; acetolactate synthase II small subunit: B565_3840.

Name of this pathway: Metabolic pathways - Aeromonas veronii B565
KEGG pathway avr01100
Class: Pathway map
